AGORA2 Salmonella enterica subsp enterica serovar Newport str CVM 33953: Phenylalanine metabolism
Organism: Salmonella enterica subsp enterica serovar Newport str CVM 33953
21 reactions and 33 genes.

- D-Erythrose 4-phosphate + H2O + Phosphoenolpyruvate -> 2-Dehydro-3-deoxy-D-arabino-heptonate 7-phosphate + phosphate in the cytosol. 3-deoxy-D-arabino-heptulosonate 7-phosphate synthetase (EC 4.1.2.15), encoded by unknown gene and (SEEN953_RS29320 or SEEN953_RS30120 or SEEN953_RS37685) and unknown gene.
- 2-Dehydro-3-deoxy-D-arabino-heptonate 7-phosphate -> 3-Dehydroquinate + phosphate in the cytosol. 3-dehydroquinate synthase (EC 4.2.3.4), encoded by SEEN953_RS28275 or WP_000439824.1.
- 3-Dehydroquinate -> 3-Dehydroshikimate + H2O in the cytosol. 3-dehydroquinate dehydratase, irreversible (EC 4.2.1.10), encoded by SEEN953_RS37740.
- 3-Dehydroshikimate + H+ + NADPH <-> NADP+ + Shikimate in the cytosol. shikimate dehydrogenase (EC 1.1.1.25), encoded by SEEN953_RS27855 or SEEN953_RS37745 or WP_000166709.1 or SEEN953_RS42580 or WP_000451200.1 or WP_000383488.1.
- NAD+ + Shikimate <-> 3-Dehydroshikimate + H+ + NADH in the cytosol. shikimate:NAD+ 3-oxidoreductase, encoded by WP_000383488.1.
- ATP + Shikimate -> ADP + H+ + Shikimate 5-phosphate in the cytosol. shikimate kinase (EC 2.7.1.71), encoded by 789645.3.1465_3.peg or 789645.3.801_1.peg.
- Phosphoenolpyruvate + Shikimate 5-phosphate <-> 5-O-(1-Carboxyvinyl)-3-phosphoshikimate + phosphate in the cytosol. 3-phosphoshikimate 1-carboxyvinyltransferase (EC 2.5.1.19), encoded by 789645.3.4302_6.peg.
- 5-O-(1-Carboxyvinyl)-3-phosphoshikimate -> chorismate + phosphate in the cytosol. chorismate synthase (EC 4.2.3.5), encoded by 789645.3.3224.peg.
- chorismate -> Prephenate in the cytosol. chorismate mutase (EC 5.4.99.5), encoded by 789645.3.1024_10_13.peg or 789645.3.1026_10_23.peg.
- L-Arogenate + 2-Oxoglutarate <-> L-glutamate + Prephenate in the cytosol. L-arogenate aminotransferase, encoded by SEEN953_RS27170 or WP_000581214.1.
- 2 L-dopa + 2 2-Oxoglutarate <-> 2 3-(4-hydroxyphenyl)pyruvate + 2 L-glutamate + O2 in the cytosol. 3,4-Dihydroxy-L-phenylalanine:2-oxoglutarate aminotransferase, encoded by WP_000079592.1.
- 2-Oxoglutarate + L-phenylalanine <-> L-glutamate + keto-phenylpyruvate in the cytosol. Phenylalanine Transaminase (EC 2.6.1.1, 2.6.1.42, 2.6.1.5, 2.6.1.57, 2.6.1.58, 2.6.1.9), encoded by 789645.3.1091_21.peg or 789645.3.2171_20.peg or 789645.3.3538_21.peg or 789645.3.3579_21.peg or 789645.3.4045_16.peg or 789645.3.4322_21.peg.
- L-Arogenate + Oxaloacetate <-> L-aspartate + Prephenate in the cytosol. L-arogenate:2-oxoglutarate aminotransferase (EC 2.6.1.57), encoded by 789645.3.1091_21.peg or 789645.3.2171_20.peg or 789645.3.3538_21.peg or 789645.3.3579_21.peg or 789645.3.4045_16.peg or 789645.3.4322_21.peg.
- H+ + Prephenate -> CO2 + H2O + keto-phenylpyruvate in the cytosol. prephenate dehydratase (EC 4.2.1.51), encoded by 789645.3.1024_10_13.peg.
- NADP+ + Quinate <-> 3-Dehydroquinate + H+ + NADPH in the cytosol. L-quinate:NADP+ 3-oxidoreductase, encoded by WP_000383488.1.
- NAD+ + Quinate <-> 3-Dehydroquinate + H+ + NADH in the cytosol. Quinate:NAD+ 5-oxidoreductase, encoded by WP_000383488.1.
- H2O + 2-Hydroxy-6-oxonona-2,4-diene-1,9-dioate -> H+ + 2-Oxopent-4-enoate + Succinate in the cytosol. 2-hydroxy-6-ketonona-2,4-dienedioic acid hydrolase (EC 3.7.1.-), encoded by SEEN953_RS34840.
- H2O + 2-hydroxy-6-ketononatrienedioate -> Fumarate + H+ + 2-Oxopent-4-enoate in the cytosol. 2-hydroxy-6-ketononotrienedioate hydrolase (EC 3.7.1.14), encoded by SEEN953_RS34840.
- H+ + L-phenylalanine -> CO2 + 2-phenylethanamine in the cytosol. L-Phenylalanine Carboxy-Lyase (EC 4.1.1.28, 4.1.1.53), encoded by WP_001005548.1 or SEEN953_RS30800.
- H2O + O2 + 2-phenylethanamine -> Hydrogen peroxide + Ammonium + phenylacetaldehyde in the cytosol. Phenethylamine Oxidase (EC 1.4.3.21, 1.4.3.4, 1.4.3.6), encoded by WP_001094307.1.
- L-phenylalanine <-> trans-Cinnamate + Ammonium in the cytosol. L-Phenylalanine ammonia-lyase, encoded by SEEN953_RS24555 or WP_001095242.1.